fatty acid beta-oxidation II (peroxisome) in Porphyromonas gingivalis AJW4
Subsystem of 1403336.3 (emmamglass/Bacterial_Pathogens_GENRE_Database), a genome-scale metabolic model of Porphyromonas gingivalis AJW4. It holds 3 reactions and 4 genes.
The model file names no subsystems; reactions are grouped by the subsystem or pathway that their identifiers have in BiGG, VMH, KEGG or MetaCyc, so a group may be only a fragment of its pathway.
Gene identifiers with a prefix, such as pgi:PG_1076, appear to be sequence matches in KEGG and can belong to other species.

1. Acyl-Coa Oxidase (rxn35693_c), EC 1.3.3.6
   Hexanoyl-CoA + O2 -> H2O2 + (2E)-Hexenoyl-CoA  (cytosol)
   Genes: pgi:PG_1076 or lbj:LBJ_1648 or ctc:CTC_01387 or fnu:FN1424

2. Acyl-Coa Oxidase (rxn35692_c), EC 1.3.3.6
   Myristoyl-CoA + O2 -> (2E)-Tetradecenoyl-CoA + H2O2  (cytosol)
   Genes: lbj:LBJ_1648

3. Acyl-Coa Oxidase (rxn35691_c), EC 1.3.3.6
   O2 + Palmitoyl-CoA -> (2E)-Hexadecenoyl-CoA + H2O2  (cytosol)
   Genes: lbj:LBJ_1648

Genes: pgi:PG_1076, lbj:LBJ_1648, ctc:CTC_01387, fnu:FN1424